gapfilled_cpd15432_c0 (C-CoMP-STC/GEM-mit1002): Lipopolysaccharide biosynthesis
Organism: an organism or community that the file does not name
19 reactions and 13 genes.
The model file names no subsystems; reactions are grouped by the subsystem or pathway that their identifiers have in BiGG, VMH, KEGG or MetaCyc, so a group may be only a fragment of its pathway.

reaction | equation | compartment | EC | gene rule | PMID
phosphoenolpyruvate:D-arabinose-5-phosphate C-(1-carboxyvinyl)transferase (phosphate-hydrolysing, 2-carboxy-2-oxoethyl-forming) | H2O + Phosphoenolpyruvate + D-Arabinose5-phosphate => Phosphate + 3-Deoxy-D-manno-octulosonate8-phosphate | cytosol | 2.5.1.55, 4.1.2.16 | 1456 | -
3-Deoxy-D-manno-octulosonate-8-phosphate 8-phosphohydrolase | H2O + 3-Deoxy-D-manno-octulosonate8-phosphate => Phosphate + KDO | cytosol | 3.1.3.45 | 811 | -
CTP:3-deoxy-D-manno-octulosonate cytidylyltransferase | CTP + KDO => PPi + H+ + CMP-KDO | cytosol | 2.7.7.38 | 1851 | -
CMP-3-deoxy-D-manno-oct-2-ulosonate:(KDO)-lipid IVA 3-deoxy-D-manno-oct-2-ulosonate transferase | CMP-KDO + KDO-lipid IV(A) <=> CMP + H+ + kdo2-lipid iva | cytosol | 2.4.99.13 | 378 | -
Endotoxin Synthesis (lauroyl transferase) | kdo2-lipid iva + Dodecanoyl-ACP => Lauroyl-KDO2-lipid IV(A) + ACP | cytosol | 2.3.1.-, 2.3.1.241 | 2781 | -
Endotoxin Synthesis (myristoyl transferase) | Lauroyl-KDO2-lipid IV(A) + Myristoyl-ACP => kdo2-lipid a + ACP | cytosol | 2.3.1.- | - | -
CMP-3-deoxy-D-manno-oct-2-ulosonate:lipid IVA 3-deoxy-D-manno-oct-2-ulosonate transferase | CMP-KDO + Lipid IV(A) <=> CMP + H+ + KDO-lipid IV(A) | cytosol | 2.4.99.12 | 378 | -
ATP:(KDO)-lipid IVA 3-deoxy-alpha-D-manno-oct-2-ulopyranose 4-phosphotransferase | ATP + KDO-lipid IV(A) => ADP + H+ + 4-O-Phospho-alpha-Kdo-(2->6)-lipid IVA | cytosol | 2.7.1.166 | 55 | -
(R)-3-Hydroxytetradecanoly-[acyl-carrier-protein]:UDP-N-acetyl-glucosamine 3-O-(3-hydroxytetradecanoyl)transferase | UDP-N-acetylglucosamine + H+ + HMA => UDP-3-O-(beta-hydroxymyristoyl)-N-acetylglucosamine + ACP | cytosol | 2.3.1.129 | 989 or 1665 | -
UDP-3-O-[(3R)-3-hydroxymyristoyl]-N-acetylglucosamine amidohydrolase | H2O + UDP-3-O-(beta-hydroxymyristoyl)-N-acetylglucosamine <=> Acetate + UDP-3-O-(beta-hydroxymyristoyl)-D-glucosamine | cytosol | 3.5.1.108 | 2916 | -
(3R)-3-hydroxymyristoyl-[acyl-carrier protein]:UDP-3-O-[(3R)-3-hydroxymyristoyl]-alpha-D-glucosamine N-acetyltransferase | UDP-3-O-(beta-hydroxymyristoyl)-D-glucosamine + HMA => UDP-2,3-bis(3-hydroxytetradecanoyl)glucosamine + ACP | cytosol | 2.3.1.191 | 2613 | -
UDP-2,3-bis(3-hydroxytetradecanoyl)glucosamine:2,3-bis-(3-hydroxytetradecanoyl)-alpha-D-glucosaminyl-1-phosphate 2,3-bis(3-hydroxytetradecanoyl)-glucosaminyltransferase | UDP-2,3-bis(3-hydroxytetradecanoyl)glucosamine + Lipid X <=> UDP + Lipid A disaccharide | cytosol | 2.4.1.182 | 990 | -
ATP:2,3,2',3'-tetrakis(3-hydroxytetradecanoyl)-D-glucosaminyl-beta-D-1,6-glucosaminyl-alpha-phosphate 4-O'-phosphotransferase | ATP + Lipid A disaccharide => ADP + H+ + Lipid IV(A) | cytosol | 2.7.1.130 | 1849 | -
UDP-2,3-bis[(3R)-3-hydroxymyristoyl]-alpha-D-glucosamine 2,3-bis[(3R)-3-hydroxymyristoyl]-beta-D-glucosaminyl 1-phosphate phosphohydrolase | H2O + UDP-2,3-bis(3-hydroxytetradecanoyl)glucosamine => 2 H+ + UMP + Lipid X | cytosol | 3.6.1.54 | 2417 | -
D-glycero-beta-D-manno-heptose-7-phosphate aldose-ketose-isomerase | Sedoheptulose7-phosphate => D-Glycero-D-manno-heptose7-phosphate | cytosol | 5.3.1.28 | - | -
ATP:D-glycero-beta-D-manno-heptose 7-phosphate 1-phosphotransferase | D-Glycero-D-manno-heptose7-phosphate + ATP => D-Glycero-D-manno-heptose1-7-bisphosphate + ADP + H+ | cytosol | 2.7.1.167 | - | -
D-glycero-beta-D-manno-heptose 1,7-bisphosphate 7-phosphohydrolase | H2O + D-Glycero-D-manno-heptose1-7-bisphosphate => D-Glycero-D-manno-heptose1-phosphate + Phosphate | cytosol | 3.1.3.82 | - | -
ATP:D-glycero-beta-D-manno-heptose 1-phosphate adenylyltransferase | ATP + D-Glycero-D-manno-heptose1-phosphate => ADP-D-glycero-D-manno-heptose + PPi | cytosol | 2.7.7.70 | - | -
ADP-D-glycero-D-manno-heptose 6-epimerase | ADP-D-glycero-D-manno-heptose => ADP-L-glycero-D-manno-heptose | cytosol | 5.1.3.20 | - | -